KBase model GCF_001553955.1: Fatty acid biosynthesis
Organism: Faucicola osloensis
29 reactions and 14 genes.
The model file names no subsystems; reactions are grouped by the subsystem or pathway that their identifiers have in BiGG, VMH, KEGG or MetaCyc, so a group may be only a fragment of its pathway.

- ATP + H2CO3 + Holo-[carboxylase] <-> ADP + Phosphate + H+ + Carboxybiotin-carboxyl-carrier protein in the cytosol. biotin-carboxyl-carrier-protein:carbon-dioxide ligase (ADP-forming) (EC 6.3.4.14), encoded by accC and AXE82_RS09235 and accB.
- NADH + 2 H+ + (2E)-Dodecenoyl-[acp] -> NAD + Dodecanoyl-ACP in the cytosol. Dodecanoyl-[acyl-carrier protein]:malonyl-CoA C-acyltransferase(decarboxylating, oxoacyl- and enoyl-reducing) (EC 1.3.1.9, 2.3.1.86), encoded by AXE82_RS01630.
- Dodecanoyl-ACP + Malonyl-acyl-carrierprotein- -> CO2 + 3-oxotetradecanoyl-acp + ACP in the cytosol. dodecanoyl-[acyl-carrier-protein]:malonyl-[acyl-carrier-protein] C-acyltransferase (decarboxylating) (EC 2.3.1.179, 2.3.1.180, 2.3.1.41), encoded by (fabF and AXE82_RS02790) or AXE82_RS03665.
- NADP + HMA <-> NADPH + 3-oxotetradecanoyl-acp in the cytosol. (3R)-3-Hydroxytetradecanoyl-[acyl-carrier-protein]:NADP+ oxidoreductase (EC 1.1.1.100, 2.3.1.85, 2.3.1.86), encoded by fabG and fabG and AXE82_RS02000.
- CoA + H+ + hexadecanoyl-acp <-> Palmitoyl-CoA + ACP in the cytosol. [Acyl-carrier-protein] acetyltransferase, encoded by fabD.
- H+ + Malonyl-CoA + ACP <-> CoA + Malonyl-acyl-carrierprotein- in the cytosol. Malonyl-CoA:[acyl-carrier-protein] S-malonyltransferase (EC 2.3.1.39, 2.3.1.85, 2.3.1.86), encoded by fabD.
- Butyryl-ACP + Malonyl-acyl-carrierprotein- -> CO2 + 3-Oxohexanoyl-[acp] + ACP in the cytosol. butyryl-[acyl-carrier protein]:malonyl-[acyl-carrier-protein] C-acyltransferase (decarboxylating) (EC 2.3.1.179, 2.3.1.180, 2.3.1.41), encoded by (fabF and AXE82_RS02790) or AXE82_RS03665.
- NADP + D-3-Hydroxyhexanoyl-[acp] <-> NADPH + 3-Oxohexanoyl-[acp] in the cytosol. (3R)-3-Hydroxyhexanoyl-[acyl-carrier-protein]:NADP+ oxidoreductase (EC 1.1.1.100, 2.3.1.85, 2.3.1.86), encoded by fabG and fabG and AXE82_RS02000.
- Acetyl-CoA + ACP <-> CoA + Acetyl-ACP in the cytosol. acetyl-CoA:[acyl-carrier-protein] S-acetyltransferase (EC 2.3.1.179, 2.3.1.180, 2.3.1.38), encoded by fabF and AXE82_RS02790.
- Malonyl-acyl-carrierprotein- + Acetyl-ACP -> CO2 + Acetoacetyl-ACP + ACP in the cytosol. Acyl-[acyl-carrier-protein]:malonyl-[acyl-carrier-protein] C-acyltransferase (decarboxylating) (EC 2.3.1.179, 2.3.1.180, 2.3.1.41), encoded by (fabF and AXE82_RS02790) or AXE82_RS03665.
- NADP + (R)-3-Hydroxybutanoyl-[acyl-carrier protein] <-> NADPH + Acetoacetyl-ACP in the cytosol. (3R)-3-Hydroxybutanoyl-[acyl-carrier protein]:NADP+ oxidoreductase (EC 1.1.1.100, 2.3.1.85, 2.3.1.86), encoded by fabG and fabG and AXE82_RS02000.
- H2O + 2 NADP + CO2 + Myristoyl-ACP + ACP -> 2 NADPH + 2 H+ + Dodecanoyl-ACP + Malonyl-acyl-carrierprotein- in the cytosol. fatty-acyl-ACP synthase (n-C14:0ACP), mitochondrial, no gene assigned.
- H+ + Hexanoyl-ACP + Malonyl-acyl-carrierprotein- -> CO2 + 3-oxooctanoyl-acp + ACP in the cytosol. hexanoyl-[acyl-carrier protein]:malonyl-[acyl-carrier-protein] C-acyltransferase (decarboxylating) (EC 2.3.1.179, 2.3.1.180, 2.3.1.41), encoded by (fabF and AXE82_RS02790) or AXE82_RS03665.
- NADP + (R)-3-Hydroxyoctanoyl-[acyl-carrier protein] <-> NADPH + H+ + 3-oxooctanoyl-acp in the cytosol. (3R)-3-Hydroxyoctanoyl-[acyl-carrier-protein]:NADP+ oxidoreductase (EC 1.1.1.100, 2.3.1.85, 2.3.1.86), encoded by fabG and fabG and AXE82_RS02000.
- Decanoyl-ACP + Malonyl-acyl-carrierprotein- -> CO2 + 3-oxododecanoyl-acp + ACP in the cytosol. Decanoyl-[acyl-carrier protein]:malonyl-[acyl-carrier-protein] C-acyltransferase (decarboxylating) (EC 2.3.1.179, 2.3.1.180, 2.3.1.41), encoded by (fabF and AXE82_RS02790) or AXE82_RS03665.
- NADP + D-3-Hydroxydodecanoyl-[acp] <-> NADPH + 3-oxododecanoyl-acp in the cytosol. (3R)-3-Hydroxydodecanoyl-[acyl-carrier-protein]:NADP+ oxidoreductase (EC 1.1.1.100, 2.3.1.85, 2.3.1.86), encoded by fabG and fabG and AXE82_RS02000.
- Myristoyl-ACP + Malonyl-acyl-carrierprotein- -> CO2 + 3-oxohexadecanoyl-acp + ACP in the cytosol. Tetradecanoyl-[acyl-carrier protein]:malonyl-[acyl-carrier-protein] C-acyltransferase (decarboxylating) (EC 2.3.1.179, 2.3.1.180, 2.3.1.41), encoded by (fabF and AXE82_RS02790) or AXE82_RS03665.
- NADP + R-3-hydroxypalmitoyl-acyl-carrierprotein- <-> NADPH + 3-oxohexadecanoyl-acp in the cytosol. (3R)-3-Hydroxypalmitoyl-[acyl-carrier-protein]:NADP+ oxidoreductase (EC 1.1.1.100, 2.3.1.85, 2.3.1.86), encoded by fabG and fabG and AXE82_RS02000.
- Octanoyl-ACP + Malonyl-acyl-carrierprotein- -> CO2 + 3-oxodecanoyl-acp + ACP in the cytosol. Octanoyl-[acyl-carrier protein]:malonyl-[acyl-carrier-protein] C-acyltransferase (decarboxylating) (EC 2.3.1.179, 2.3.1.180, 2.3.1.41), encoded by (fabF and AXE82_RS02790) or AXE82_RS03665.
- NADP + (R)-3-Hydroxydecanoyl-[acyl-carrier protein] <-> NADPH + H+ + 3-oxodecanoyl-acp in the cytosol. (3R)-3-Hydroxydecanoyl-[acyl-carrier-protein]:NADP+ oxidoreductase (EC 1.1.1.100, 2.3.1.85, 2.3.1.86), encoded by fabG and fabG and AXE82_RS02000.
- NADH + 2 H+ + (2E)-Decenoyl-[acp] -> NAD + Decanoyl-ACP in the cytosol. Decanoyl-[acyl-carrier protein]:malonyl-CoA C-acyltransferase(decarboxylating, oxoacyl- and enoyl-reducing) (EC 1.3.1.9, 2.3.1.86), encoded by AXE82_RS01630.
- NADH + 2 H+ + But-2-enoyl-[acyl-carrier protein] -> NAD + Butyryl-ACP in the cytosol. Butyryl-[acyl-carrier protein]:malonyl-CoA C-acyltransferase(decarboxylating, oxoacyl- and enoyl-reducing) (EC 1.3.1.9, 2.3.1.86), encoded by AXE82_RS01630.
- NADH + H+ + (2E)-Octadecenoyl-[acp] <-> NAD + Stearoyl-[acyl-carrier protein] in the cytosol. rxn07579 (EC 1.3.1.-, 1.3.1.9), encoded by AXE82_RS01630.
- ATP + CoA + hexadecenoate -> PPi + AMP + Hexadecenoyl-CoA in the cytosol. fatty-acid--CoA ligase (hexadecenoate), peroxisomal, encoded by AXE82_RS04795 and AXE82_RS05290 and AXE82_RS05285 and AXE82_RS07695.
- NADH + H+ + (2E)-Octenoyl-[acp] -> NAD + Octanoyl-ACP in the cytosol. Octanoyl-[acyl-carrier protein]:malonyl-CoA C-acyltransferase(decarboxylating, oxoacyl- and enoyl-reducing) (EC 1.3.1.9, 2.3.1.86), encoded by AXE82_RS01630.
- ATP + CoA + Palmitate -> PPi + AMP + H+ + Palmitoyl-CoA in the cytosol. Palmitate:CoA ligase (AMP-forming) (EC 6.2.1.3), encoded by AXE82_RS04795 and AXE82_RS05290 and AXE82_RS05285 and AXE82_RS07695.
- NADH + H+ + (2E)-Hexadecenoyl-[acp] -> NAD + hexadecanoyl-acp in the cytosol. Hexadecanoyl-[acyl-carrier protein]:malonyl-CoA C-acyltransferase(decarboxylating, oxoacyl- and enoyl-reducing) (EC 1.3.1.9, 2.3.1.86), encoded by AXE82_RS01630.
- NADH + 2 H+ + (2E)-Tetradecenoyl-[acp] -> NAD + Myristoyl-ACP in the cytosol. Tetradecanoyl-[acyl-carrier protein]:malonyl-CoA C-acyltransferase(decarboxylating, oxoacyl- and enoyl-reducing) (EC 1.3.1.9, 2.3.1.86), encoded by AXE82_RS01630.
- NADH + H+ + (2E)-Hexenoyl-[acp] -> NAD + Hexanoyl-ACP in the cytosol. Hexanoyl-[acyl-carrier protein]:malonyl-CoA C-acyltransferase(decarboxylating, oxoacyl- and enoyl-reducing) (EC 1.3.1.9, 2.3.1.86), encoded by AXE82_RS01630.

Genes: fabF, AXE82_RS02790, AXE82_RS03665, accC, AXE82_RS09235, accB, AXE82_RS01630, fabD, fabG, AXE82_RS02000, AXE82_RS04795, AXE82_RS05290, AXE82_RS05285, AXE82_RS07695